Pantothenate and CoA biosynthesis in Halorhodospira halophila SL1
Subsystem of KBase model GCF_000015585.1, a genome-scale metabolic model of Halorhodospira halophila SL1. It holds 11 reactions and 8 genes.
The model file names no subsystems; reactions are grouped by the subsystem or pathway that their identifiers have in BiGG, VMH, KEGG or MetaCyc, so a group may be only a fragment of its pathway.

1. CoA:apo-[acyl-carrier-protein] pantetheinephosphotransferase (rxn06023_c0), EC 2.7.8.-, 2.7.8.7
   CoA + apo-ACP <=> Adenosine 3-5-bisphosphate + ACP  (cytosol)
   Genes: HHAL_RS00170

2. ATP:pantothenate 4'-phosphotransferase (rxn12510_c0), EC 2.7.1.33
   ATP + PAN <=> ADP + H+ + 4-phosphopantothenate  (cytosol)
   Genes: HHAL_RS04450

3. (R)-4'-Phosphopantothenate:L-cysteine ligase (rxn09177_c0), EC 6.3.2.5
   CTP + L-Cysteine + 4-phosphopantothenate => PPi + CMP + 2 H+ + (R)-4'-Phosphopantothenoyl-L-cysteine  (cytosol)
   Genes: HHAL_RS11610

4. N-[(R)-4'-Phosphopantothenoyl]-L-cysteine carboxy-lyase (rxn02341_c0), EC 4.1.1.36
   H+ + (R)-4'-Phosphopantothenoyl-L-cysteine => CO2 + Phosphopantetheine  (cytosol)
   Genes: HHAL_RS11610

5. ATP:pantetheine-4'-phosphate adenylyltransferase (rxn02175_c0), EC 2.7.7.3
   ATP + Phosphopantetheine <=> PPi + Dephospho-CoA  (cytosol)
   Genes: HHAL_RS11660

6. ATP:dephospho-CoA 3'-phosphotransferase (rxn00100_c0), EC 2.7.1.24
   ATP + Dephospho-CoA => ADP + CoA + H+  (cytosol)
   Genes: HHAL_RS10220

7. (R)-4'-Phosphopantothenate:L-cysteine ligase (rxn12512_c0), EC 6.3.2.5, 6.3.2.51
   ATP + L-Cysteine + 4-phosphopantothenate => PPi + AMP + 2 H+ + (R)-4'-Phosphopantothenoyl-L-cysteine  (cytosol)
   Genes: HHAL_RS11610

8. (R)-Pantoate:NADP+ 2-oxidoreductase (rxn01790_c0), EC 1.1.1.169
   NADP + Pantoate <=> NADPH + H+ + 2-Dehydropantoate  (cytosol)
   Genes: HHAL_RS03565

9. 5,10-Methylenetetrahydrofolate:3-methyl-2-oxobutanoate hydroxymethyltransferase (rxn00912_c0), EC 2.1.2.11
   H2O + 3-Methyl-2-oxobutanoate + 5-10-Methylenetetrahydrofolate <=> Tetrahydrofolate + 2-Dehydropantoate  (cytosol)
   Genes: HHAL_RS03470

10. 2,3-Dihydroxy-3-methylbutanoate:NADP+ oxidoreductase (isomerizing) (rxn02186_c0), EC 1.1.1.86
   NADPH + H+ + ALCTT <=> NADP + 2,3-Dihydroxy-isovalerate  (cytosol)
   Genes: HHAL_RS03565

11. 2,3-Dihydroxy-3-methylbutanoate hydro-lyase (rxn00898_c0), EC 4.2.1.9
   2,3-Dihydroxy-isovalerate => H2O + 3-Methyl-2-oxobutanoate  (cytosol)
   Genes: HHAL_RS00935

Genes: HHAL_RS11610, HHAL_RS00935, HHAL_RS10220, HHAL_RS11660, HHAL_RS00170, HHAL_RS04450, HHAL_RS03565, HHAL_RS03470